Extracellular exchange in Acinetobacter baumannii strain 1400867.3
Subsystem of iCN718 strain model 1400867.3, a genome-scale metabolic model of Acinetobacter baumannii strain 1400867.3. It holds 119 reactions.

Boundary reactions, extracellular space, both ways: CO2; Sodium; Nitrite; O2; H+; Maltose C12H22O11; D-Fructose; D-Glucose; D Gluconate C6H11O7; D-Mannitol; N-Acetyl-D-glucosamine; Sucrose C12H22O11; Trehalose; D-Glycerate 2-phosphate; 3-Phospho-D-glycerate; Acetate; 2-Oxoglutarate; Citrate; Formate; Fumarate; Succinate; Isocitrate; L-Malate; Glycolate C2H3O3; Nitrate; Phosphate; Sulfate; L-Alanine; L-Arginine; L-Asparagine; L-Aspartate; L-Cysteine; D-Alanine; D-Glutamate; L-Glutamine; L-Glutamate; Glycine; L-Histidine; L-Isoleucine; L-Leucine; L-Lysine; L-Methionine; L-Phenylalanine; L-Proline; L-Serine; L-Threonine; L-Tryptophan; L-Tyrosine; L-Valine; D-Serine; Ornithine; Putrescine; Spermidine; Urea CH4N2O; Choline C5H14NO; Adenosine; Cytidine; Deoxyadenosine; Deoxycytidine; Deoxyguanosine; Thymidine C10H14N2O5; Deoxyuridine; Guanosine; Uridine; Cytosine; Xanthine; Uracil; Taurine C2H7NO3S; Ethanolamine; Glycine betaine; Benzoate; Ammonium; Chloride; Magnesium; H2O; L-Arabinose; D-Glucarate; D-Galactose; D-Mannose; Galactitol; D-Sorbitol; Glycerol; L-Fucose; D-Gluconate; Glycerol 3-phosphate; D-Xylose; L-Lactate; D-Glucose 6-phosphate; D-Ribose; L-Rhamnose; Melibiose C12H22O11; D-Aspartate; D-Glucosamine; 1,3-Propanediol; 2-Oxobutanoate; L-tartrate; D-Glucose 1-phosphate; D-Fructose 6-phosphate; Beta Methylglucoside C7H14O6; Ribitol; Maltotriose C18H32O16; Myo-Inositol; Propionate (n-C3:0); D-Galactarate; Glyoxylate; Inosine; Gly glu L C7H11N2O5; Acetoacetate; N-Acetyl-D-mannosamine; D-Malate; 4 Hydroxyphenylacetic acid C8H8O3; 3 Hydroxyphenylacetic acid C8H8O3; Tyramine; D-Allose; L-Lyxose; Pyruvate; D-Galacturonate; Phenethylamine; Lactose C12H22O11.